Vitamin B6 metabolism in Gardnerella vaginalis
Subsystem of 2702.505 (emmamglass/bacterialvaginosis_interactions), a genome-scale metabolic model of Gardnerella vaginalis. It holds 3 reactions and 2 genes.
The model file names no subsystems; reactions are grouped by the subsystem or pathway that their identifiers have in BiGG, VMH, KEGG or MetaCyc, so a group may be only a fragment of its pathway.
Gene identifiers with a prefix, such as gvg:HMPREF0421_20336, appear to be sequence matches in KEGG and can belong to other species.

reaction | equation | compartment | EC | gene rule | PMID
PYRIDOXINE-4-DEHYDROGENASE-RXN | Pyridoxol + NADP ⇌ Pyridoxal + NADPH + H+ | cytosol | 1.1.1.65 | gvg:HMPREF0421_20336 | -
ATP:pyridoxal 5'-phosphotransferase | ATP + Pyridoxal ⇌ ADP + Pyridoxal phosphate + H+ | cytosol | 2.7.1.35 | - | -
O-Phospho-4-hydroxy-L-threonine phospho-lyase (adding water) | 4-(Phosphonooxy)-threonine + H2O → 4-Hydroxy-L-threonine + Phosphate | cytosol | 4.2.3.1 | gvg:HMPREF0421_20865 | -